# Cardiolipin Biosynthesis CL(i-13:0/a-17:0/a-15:0/i-12:0) (SMP0055950, PW056867)

Organism: Homo sapiens
Category: Disease

## Reactions and transport
1. NADH + Dihydroxyacetone phosphate + Hydrogen Ion => NAD + Glycerol 3-phosphate; catalyst: Glycerol-3-phosphate dehydrogenase [NAD(+)], cytoplasmic (GPD1)
2. Isotridecanoyl-CoA + Glycerol 3-phosphate => Coenzyme A + LPA(i-13:0/0:0); catalyst: Glycerol-3-phosphate acyltransferase 1, mitochondrial (GPAM)
3. Anteisoheptadecanoyl-CoA + LPA(i-13:0/0:0) => Coenzyme A + PA(i-13:0/a-17:0); catalyst: 1-acyl-sn-glycerol-3-phosphate acyltransferase epsilon (AGPAT5)
4. Cytidine triphosphate + PA(i-13:0/a-17:0) => CDP-DG(i-13:0/a-17:0) + Pyrophosphate; catalyst: Phosphatidate cytidylyltransferase 2 (CDS2); EC 2.7.7.41
5. CDP-DG(i-13:0/a-17:0) + Glycerol 3-phosphate => Cytidine monophosphate + PGP(i-13:0/a-17:0); catalyst: CDP-diacylglycerol--glycerol-3-phosphate 3-phosphatidyltransferase, mitochondrial (PGS1); EC 2.7.8.5
6. Water + PGP(i-13:0/a-17:0) => PG(i-13:0/a-17:0) + Phosphate; catalyst: Phosphatidylglycerophosphatase and protein-tyrosine phosphatase 1 (PTPMT1)
7. CDP-DG(a-15:0/i-12:0) + PG(i-13:0/a-17:0) => Cytidine monophosphate + CL(i-13:0/a-17:0/a-15:0/i-12:0); catalyst: Cardiolipin synthase (CRLS1)

## Linked pathways
Glycolysis via Dihydroxyacetone phosphate

## Proteins
Phosphatidate cytidylyltransferase 2 (CDS2, O95674); Cardiolipin synthase (CRLS1, Q9UJA2); CDP-diacylglycerol--glycerol-3-phosphate 3-phosphatidyltransferase, mitochondrial (PGS1, Q32NB8); Glycerol-3-phosphate acyltransferase 1, mitochondrial (GPAM, Q9HCL2); Glycerol-3-phosphate dehydrogenase [NAD(+)], cytoplasmic (GPD1, P21695); Phosphatidylglycerophosphatase and protein-tyrosine phosphatase 1 (PTPMT1, Q8WUK0); 1-acyl-sn-glycerol-3-phosphate acyltransferase epsilon (AGPAT5, Q9NUQ2)

## Metabolites
Anteisoheptadecanoyl-CoA; CDP-DG(a-15:0/i-12:0); CDP-DG(i-13:0/a-17:0); CL(i-13:0/a-17:0/a-15:0/i-12:0); Coenzyme A; Cytidine monophosphate; Cytidine triphosphate; Dihydroxyacetone phosphate; Glycerol 3-phosphate; Hydrogen Ion; Isotridecanoyl-CoA; LPA(i-13:0/0:0); NAD; NADH; PA(i-13:0/a-17:0); PG(i-13:0/a-17:0); PGP(i-13:0/a-17:0); Phosphate; Pyrophosphate; Water

## Summary
Cardiolipin (CL) is an important component of the inner mitochondrial membrane where it constitutes about 20% of the total lipid composition. It is essential for the optimal function of numerous enzymes that are involved in mitochondrial energy metabolism. (Wikipedia) Cardiolipin biosynthesis occurs mainly in the mitochondria, but there also exists an alternative synthesis route for CDP-diacylglycerol that takes place in the endoplasmic reticulum. This second route may supplement this pathway. All membrane-localized enzymes are coloured dark green in the image. First, dihydroxyacetone phosphate (or glycerone phosphate) from glycolysis is used by the cytosolic enzyme glycerol-3-phosphate dehydrogenase [NAD(+)] to synthesize sn-glycerol 3-phosphate. Second, the mitochondrial outer membrane enzyme glycerol-3-phosphate acyltransferase esterifies an acyl-group to the sn-1 position of sn-glycerol 3-phosphate to form 1-acyl-sn-glycerol 3-phosphate (lysophosphatidic acid or LPA). Third, the enzyme 1-acyl-sn-glycerol-3-phosphate acyltransferase converts LPA into phosphatidic acid (PA or 1,2-diacyl-sn-glycerol 3-phosphate) by esterifying an acyl-group to the sn-2 position of the glycerol backbone. PA is then transferred to the inner mitochondrial membrane to continue cardiolipin synthesis. Fourth, magnesium-dependent phosphatidate cytidylyltransferase catalyzes the conversion of PA into CDP-diacylglycerol. Fifth, CDP-diacylglycerol--glycerol-3-phosphate 3-phosphatidyltransferase synthesizes phosphatidylglycerophosphate (PGP). Sixth, phosphatidylglycerophosphatase and protein-tyrosine phosphatase dephosphorylates PGP to form phosphatidylglycerol (PG). Last, cardiolipin synthase catalyzes the synthesis of cardiolipin by transferring a phosphatidyl group from a second CDP-diacylglycerol to PG. It requires a divalent metal cation cofactor. Newly synthesized cardiolipins undergo remodeling, a process carried out by the enzyme tafazzin. A mutated tafazzin gene disrupts this post-synthetic remodeling and causes Barth syndrome (BTHS), an X-linked human disease (PMID: 16973164). BTHS patients seem to lack acyl specificity and consequently, many potential cardiolipin species can exist (PMID: 16226238).

## References
PMID 16678169, PMID 21173190, PMID 22409430, PMID 18238778, PMID 16460752, PMID 24549054, PMID 7772607, PMID 14702039, PMID 17974005